UMP biosynthesis I in Bacteroides fragilis YCH46
Subsystem of Generated by homology with MetaCyc database (JunGeng/Microbiota-D3), a genome-scale metabolic model of Bacteroides fragilis YCH46. It holds 5 reactions and 6 genes.

1. dihydroorotase;dihydrooratase, EC 3.5.2.3
   (S)-dihydroorotate + H2O <-> N-carbamoyl-L-aspartate + H+  (system)
   Genes: YP_099920.1

2. aspartate carbamoyltransferase;aspartate transcarbamylase, EC 2.1.3.2
   carbamoyl phosphate + L-aspartate <-> N-carbamoyl-L-aspartate + H+ + phosphate  (system)
   Genes: YP_099488.1 or YP_099919.1 or YP_099920.1 or YP_101311.1

3. carbamoyl phosphate synthase;carbamoyl-phosphate synthetase;carbamoyl phosphate synthetase;glutamine-dependent carbamoyl-phosphate synthase;carbamoyl-phosphate synthase (glutamine-hydrolysing), EC 6.3.5.5
   2 ATP + L-glutamine + hydrogencarbonate + H2O -> 2 ADP + carbamoyl phosphate + L-glutamate + 2 H+ + phosphate  (system)
   Genes: YP_099919.1 or YP_099920.1 or YP_101311.1

4. dihydroorotate dehydrogenase, EC 1.3.5.2
   (S)-dihydroorotate + ETR-Quinones -> ETR-Quinols + orotate  (system)
   Genes: YP_099442.1

5. orotate phosphoribosyltransferase, EC 2.4.2.10
   orotidine 5'-phosphate + diphosphate <-> orotate + 5-phospho-alpha-D-ribose 1-diphosphate  (system)
   Genes: YP_097793.1